methylerythritol phosphate pathway II in an organism or community that the file does not name
Subsystem of filtered-Reactions.tbl (DriesClose/Validation-PaRMMoSaHN), a genome-scale metabolic model of an organism or community that the file does not name. It holds 11 reactions and 7 genes.

1. CTP: 2-C-Methyl-D-erythritol 4-phosphate cytidylyltransferase (rxn03907_c0), EC 2.7.7.60
   CTP + 2-C-methyl-D-erythritol4-phosphate ⇌ PPi + 4--cytidine5-diphospho-2-C-methyl-D-erythritol  (cytosol)
   Genes: KMAKEL_02160

2. ATP:4-(Cytidine 5'-diphospho)-2-C-methyl-D-erythritol 2-phosphotransferase (rxn03908_c0), EC 2.7.1.148
   ATP + 4--cytidine5-diphospho-2-C-methyl-D-erythritol → H+ + ADP + 2-phospho-4--cytidine5-diphospho-2-C-methyl-D-erythritol  (cytosol)
   Genes: KMAKEL_07355

3. 2-Phospho-4-(cytidine 5'-diphospho)-2-C-methyl-D-erythritol CMP-lyase (cyclizing) (rxn03910_c0), EC 4.6.1.12
   2-phospho-4--cytidine5-diphospho-2-C-methyl-D-erythritol → CMP + 2-C-methyl-D-erythritol2-4-cyclodiphosphate  (cytosol)
   Genes: KMAKEL_02160

4. (E)-4-hydroxy-3-methylbut-2-en-1-yl-diphosphate:protein-disulfide (rxn06991_c0), EC 1.17.7.1, 1.17.4.3
   2-C-methyl-D-erythritol2-4-cyclodiphosphate + Protein dithiol → H2O + 1-Hydroxy-2-methyl-2-butenyl 4-diphosphate + Protein disulfide  (cytosol)
   Genes: KMAKEL_03060

5. isopentenyl-diphosphate:NAD(P)+ oxidoreductase (rxn04113_c0), EC 1.17.7.4, 1.17.1.2
   H+ + NADPH + 1-Hydroxy-2-methyl-2-butenyl 4-diphosphate → H2O + NADP + Isopentenyldiphosphate  (cytosol)
   Genes: KMAKEL_21505 or KMAKEL_21510

6. dimethyallyl diphosphate:NADP+ oxidoreductase (rxn04996_c0), EC 1.17.7.4, 1.17.1.2
   H+ + NADPH + 1-Hydroxy-2-methyl-2-butenyl 4-diphosphate → H2O + NADP + DMAPP  (cytosol)
   Genes: KMAKEL_21505 or KMAKEL_21510

7. 1-hydroxy-2-methyl-2-(E)-butenyl 4-diphosphate reductase (dmpp) (rxn08352_c0), EC 1.17.7.4, 1.17.1.2
   H2O + NAD + DMAPP → H+ + NADH + 1-Hydroxy-2-methyl-2-butenyl 4-diphosphate  (cytosol)
   Genes: KMAKEL_21505 or KMAKEL_21510

8. isopentenyl-diphosphate:NAD+ oxidoreductase (rxn08756_c0), EC 1.17.7.4, 1.17.1.2
   H+ + NADH + 1-Hydroxy-2-methyl-2-butenyl 4-diphosphate → H2O + NAD + Isopentenyldiphosphate  (cytosol)
   Genes: KMAKEL_21505 or KMAKEL_21510

9. (E)-4-hydroxy-3-methylbut-2-enyl-diphosphate synthase (rxn26477_c0), EC 1.17.7.3
   2 H+ + 2-C-methyl-D-erythritol2-4-cyclodiphosphate + 2 Reducedferredoxin → H2O + 1-Hydroxy-2-methyl-2-butenyl 4-diphosphate + 2 Oxidizedferredoxin  (cytosol)
   Genes: KMAKEL_03060

10. 1-Deoxy-D-xylulose-5-phosphate pyruvate-lyase (carboxylating) (rxn03909_c0), EC 2.2.1.7, 4.1.3.37
   Pyruvate + H+ + Glyceraldehyde3-phosphate → CO2 + 1-deoxy-D-xylulose5-phosphate  (cytosol)
   Genes: KMAKEL_15595

11. 1-Deoxy-D-xylulose-5-phosphate isomeroreductase (rxn03958_c0), EC 1.1.1.267
   NADP + 2-C-methyl-D-erythritol4-phosphate ⇌ H+ + NADPH + 1-deoxy-D-xylulose5-phosphate  (cytosol)
   Genes: KMAKEL_01720